A KEGG organism pathway
Organism: Ralstonia solanacearum Po82 (Prokaryotes > Bacteria > Betaproteobacteria > Ralstonia)
The steps and any description are KEGG's general ones. This genome's genes are matched to them by orthology.

Reactions:
- 5-Oxopentanoate <=> Glutarate. 5-Oxopentanoate + NAD+ + H2O <=> Glutarate + NADH + H+ (R02401, EC 1.2.1.20). Catalysed by succinate-semialdehyde dehydrogenase / glutarate-semialdehyde dehydrogenase: RSPO_m01601, gabD1 (RSPO_c02659), RSPO_c03335, gabD2 (RSPO_m01313).
- Glutarate => Glutaryl-CoA. Glutarate + Succinyl-CoA <=> Glutaryl-CoA + Succinate (R13035, EC 2.8.3.-). Catalysed by glutaryl-CoA transferase: RSPO_c02571.
- Glutaryl-CoA => Crotonoyl-CoA. Glutaryl-CoA + Electron-transferring flavoprotein <=> Crotonoyl-CoA + Reduced electron-transferring flavoprotein + CO2 (R02488, EC 1.3.8.6). Catalysed by glutaryl-CoA dehydrogenase: RSPO_c02609.
- Crotonoyl-CoA => (S)-3-Hydroxybutanoyl-CoA. (S)-3-Hydroxybutanoyl-CoA <=> Crotonoyl-CoA + H2O (R03026, EC 4.2.1.17). Catalysed by enoyl-CoA hydratase: paaF (RSPO_c00636).
- Acetoacetyl-CoA => Acetyl-CoA. 2 Acetyl-CoA <=> CoA + Acetoacetyl-CoA (R00238, EC 2.3.1.9). Catalysed by acetyl-CoA C-acetyltransferase: fadA (RSPO_c01797), RSPO_c01719, atoB (RSPO_c03130), phaA (RSPO_c01713).
- D-Lysine <=> 6-Amino-2-oxohexanoate (R13034). Catalysed by D-lysine oxidase: dadA (RSPO_m01591).
- Delta1-Piperideine-2-carboxylate => L-Pipecolate. L-Pipecolate + NADP+ <=> Delta1-Piperideine-2-carboxylate + NADPH + H+ (R02203, EC 1.5.1.1). Catalysed by 1-piperideine-2-carboxylate/1-pyrroline-2-carboxylate reductase [NAD(P)H]: RSPO_c00089.
- L-2-Aminoadipate 6-semialdehyde <=> L-2-Aminoadipate (R13037). Catalysed by L-aminoadipate-semialdehyde dehydrogenase: RSPO_c03204, gabD (RSPO_m01574).
- [Dihydrolipoyllysine-residue succinyltransferase] S-glutaryldihydrolipoyllysine => Glutaryl-CoA. Glutaryl-CoA + Enzyme N6-(dihydrolipoyl)lysine <=> CoA + [Dihydrolipoyllysine-residue succinyltransferase] S-glutaryldihydrolipoyllysine (R02571, EC 2.3.1.61). Catalysed by 2-oxoglutarate dehydrogenase E2 component (dihydrolipoamide succinyltransferase): sucB (RSPO_c02091).
- Enzyme N6-(dihydrolipoyl)lysine => Enzyme N6-(lipoyl)lysine. Enzyme N6-(dihydrolipoyl)lysine + NAD+ <=> Enzyme N6-(lipoyl)lysine + NADH + H+ (R07618, EC 1.8.1.4). Catalysed by dihydrolipoyl dehydrogenase: lpdA (RSPO_c02090), pdhL (RSPO_c01679).
- (S)-5-Amino-3-oxohexanoic acid => Acetoacetate + L-3-Aminobutyryl-CoA. (S)-5-Amino-3-oxohexanoic acid + Acetyl-CoA <=> L-3-Aminobutyryl-CoA + Acetoacetate (R10564, EC 2.3.1.247). Catalysed by 3-keto-5-aminohexanoate cleavage enzyme: RSPO_c03274.
- D-Lysine <=> 6-Amino-2-oxohexanoate. D-Lysine + 2-Oxo acid <=> 6-Amino-2-oxohexanoate + D-Amino acid (R02851, EC 2.6.1.21). Catalysed by D-alanine transaminase: ilvE (RSPO_m01044).
- Delta1-Piperideine-2-carboxylate => L-Pipecolate. L-Pipecolate + NAD+ <=> Delta1-Piperideine-2-carboxylate + NADH + H+ (R02201, EC 1.5.1.1). Catalysed by 1-piperideine-2-carboxylate/1-pyrroline-2-carboxylate reductase [NAD(P)H]: RSPO_c00089.
- 4-Trimethylammoniobutanal => 4-Trimethylammoniobutanoate. 4-Trimethylammoniobutanal + NAD+ + H2O <=> 4-Trimethylammoniobutanoate + NADH + H+ (R03283, EC 1.2.1.3). Catalysed by aldehyde dehydrogenase (NAD+): gabD (RSPO_c01105), betB (RSPO_m01321), betB (RSPO_c01897).

Name of this pathway: Lysine degradation - Ralstonia solanacearum Po82
KEGG pathway rsn00310
Class: Metabolism > Amino acid metabolism
